One subsystem of Path2Models BMID000000142828, a genome-scale metabolic model of Propionibacterium acnes 266: 6 reactions and 7 genes.
The model assigns no subsystems; reactions are grouped by the KEGG pathway of their KEGG reaction, so a group may be only a fragment of its pathway. Arrows are two-way because the pipeline did not curate directions.

1. 6-phospho-D-gluconate:NADP+ 2-oxidoreductase (decarboxylating), EC 1.1.1.-, 1.1.1.44
   CO(2) + D-ribulose 5-phosphate(2-) + NADPH <-> 6-phosphonatooxy-D-gluconate + NADP(+)  (intracellular)
   Genes: PAZ_c16870

2. D-glucose-6-phosphate:NADP+ 1-oxidoreductase, EC 1.1.1.49
   H(+) + 6-O-phosphono-D-glucono-1,5-lactone + NADPH <-> NADP(+) + beta-D-glucose 6-phosphate(2-)  (intracellular)
   Genes: PAZ_c16510

3. Isocitrate:NADP+ oxidoreductase (decarboxylating), EC 1.1.1.42
   CO(2) + 2-oxoglutarate + NADPH <-> NADP(+) + isocitrate(3-)  (intracellular)
   Genes: PAZ_c18100

4. glutathione:NADP+ oxidoreductase, EC 1.6.4.2, 1.8.1.7
   H(+) + glutathione disulfide(2-) + NADPH <-> NADP(+) + 2 glutathione  (intracellular)
   Genes: PAZ_c03510

5. R04951, EC 3.4.11.1, 3.4.11.2, 3.4.11.23, 3.4.13.-
   H2O + R-S-Cysteinylglycine <-> S-alkyl-L-cysteine + glycine  (intracellular)
   Genes: PAZ_c16850 or PAZ_c20670 or PAZ_c07420

6. L-cysteinylglycine dipeptidase, EC 3.4.11.1, 3.4.11.2, 3.4.11.23, 3.4.13.-, 3.4.13.18, 3.4.13.3
   H2O + L-cysteinylglycine <-> glycine + L-cysteine zwitterion  (intracellular)
   Genes: PAZ_c16850 or PAZ_c20670 or PAZ_c07420

Subsystem: Glutathione metabolism